output_orthofinder_from_ec042 (PaulineGHG/aucomana): pyridoxal 5'-phosphate salvage I
Organism: an organism or community that the file does not name
5 reactions and 3 genes.

- ATP + pyridoxine → H+ + ADP + pyridoxine 5'-phosphate in the cytosol. pyridoxine kinase, encoded by (UTI89_C1827) or (UTI89_C2752).
- dioxygen + pyridoxine 5'-phosphate → hydrogen peroxide + pyridoxal 5'-phosphate in the cytosol. pyridoxamine 5'-phosphate oxidase, encoded by UTI89_C1829.
- ATP + pyridoxamine → H+ + ADP + pyridoxamine 5'-phosphate in the cytosol. pyridoxine kinase, encoded by (UTI89_C1827) or (UTI89_C2752).
- dioxygen + H2O + pyridoxamine 5'-phosphate → ammonium + hydrogen peroxide + pyridoxal 5'-phosphate in the cytosol. pyridoxamine 5'-phosphate oxidase, encoded by UTI89_C1829.
- pyridoxal + ATP → pyridoxal 5'-phosphate + H+ + ADP in the cytosol. pyridoxine kinase, encoded by (UTI89_C1827) or (UTI89_C2752).